One subsystem of AGORA2 Acinetobacter baumannii ATCC 17978, a genome-scale metabolic model of Acinetobacter baumannii ATCC 17978, version 2.01: 14 reactions and 13 genes.

reaction | equation | compartment | EC | gene rule | PMID
Deoxyribokinase | ATP + 2-deoxy-D-ribose => 2-deoxy-D-ribose 5-phosphate(2-) + ADP + H+ | cytosol | 2.7.1.15 | Acinetobacter_baumannii_ATCC_17978__.RAST.CDS.3373 | -
Sedoheptulose 1,7-bisphosphate D-glyceraldehyde-3-phosphate-lyase | Sedoheptulose 1,7-bisphosphate <=> Dihydroxyacetone phosphate + D-Erythrose 4-phosphate | cytosol | 4.1.2.13 | Acinetobacter_baumannii_ATCC_17978__.RAST.CDS.2984 | -
Transaldolase | Glyceraldehyde 3-phosphate + Sedoheptulose 7-phosphate <=> D-Erythrose 4-phosphate + D-Fructose 6-phosphate | cytosol | 2.2.1.2 | Acinetobacter_baumannii_ATCC_17978__.RAST.CDS.3569 | -
Transketolase | D-Erythrose 4-phosphate + D-xylulose 5-phosphate(2-) <=> D-Fructose 6-phosphate + Glyceraldehyde 3-phosphate | cytosol | 2.2.1.1 | Acinetobacter_baumannii_ATCC_17978__.RAST.CDS.2958 or Acinetobacter_baumannii_ATCC_17978__.RAST.CDS.2338 or Acinetobacter_baumannii_ATCC_17978__.RAST.CDS.2337 | -
2-dehydro-3-deoxy-D-gluconate-6-phosphate | 2-Dehydro-3-deoxy-D-gluconate 6-phosphate <=> Glyceraldehyde 3-phosphate + Pyruvate | cytosol | 4.1.2.14 | Acinetobacter_baumannii_ATCC_17978__.RAST.CDS.1911 and Acinetobacter_baumannii_ATCC_17978__.RAST.CDS.1911 | -
Transketolase | alpha-D-Ribose 5-phosphate + D-xylulose 5-phosphate(2-) <=> Glyceraldehyde 3-phosphate + Sedoheptulose 7-phosphate | cytosol | 2.2.1.1 | Acinetobacter_baumannii_ATCC_17978__.RAST.CDS.2958 or Acinetobacter_baumannii_ATCC_17978__.RAST.CDS.2338 or Acinetobacter_baumannii_ATCC_17978__.RAST.CDS.2337 | -
Glucose dehydrogenase (ubiquinone-8 as acceptor), periplasmatic | D-glucose [periplasm] + H2O [periplasm] + Ubiquinone-8 [cytosol] => D-gluconate [periplasm] + H+ [periplasm] + Ubiquinol-8 [cytosol] | several | - | - | -
gluconokinase | ATP + D-gluconate => 6-Phospho-D-gluconate + ADP + H+ | cytosol | 2.7.1.12 | Acinetobacter_baumannii_ATCC_17978__.RAST.CDS.1913 | -
6-phosphogluconate dehydratase | 6-Phospho-D-gluconate => 2-Dehydro-3-deoxy-D-gluconate 6-phosphate + H2O | cytosol | 4.2.1.12 | Acinetobacter_baumannii_ATCC_17978__.RAST.CDS.1910 | -
Phosphopentomutase | alpha-D-Ribose 1-phosphate <=> alpha-D-Ribose 5-phosphate | cytosol | 5.4.2.-, 5.4.2.2, 5.4.2.7 | - | -
Phosphoribosylpyrophosphate Synthetase | ATP + alpha-D-Ribose 5-phosphate <=> AMP + H+ + 5-Phospho-alpha-D-ribose 1-diphosphate | cytosol | 2.7.6.1 | Acinetobacter_baumannii_ATCC_17978__.RAST.CDS.3226 or Acinetobacter_baumannii_ATCC_17978__.RAST.CDS.2201 | -
Ribose-5-Phosphate Isomerase | alpha-D-Ribose 5-phosphate <=> D-ribulose 5-phosphate(2-) | cytosol | 5.3.1.6 | Acinetobacter_baumannii_ATCC_17978__.RAST.CDS.3366 | -
Ribulose 5-Phosphate 3-Epimerase | D-ribulose 5-phosphate(2-) <=> D-xylulose 5-phosphate(2-) | cytosol | 5.1.3.1 | Acinetobacter_baumannii_ATCC_17978__.RAST.CDS.2075 | -
Ribokinase | ATP + D-ribose => ADP + H+ + alpha-D-Ribose 5-phosphate | cytosol | 2.7.1.15 | Acinetobacter_baumannii_ATCC_17978__.RAST.CDS.3373 | -

Genes: Acinetobacter_baumannii_ATCC_17978__.RAST.CDS.3373, Acinetobacter_baumannii_ATCC_17978__.RAST.CDS.1911, Acinetobacter_baumannii_ATCC_17978__.RAST.CDS.1910, Acinetobacter_baumannii_ATCC_17978__.RAST.CDS.2984, Acinetobacter_baumannii_ATCC_17978__.RAST.CDS.1913, Acinetobacter_baumannii_ATCC_17978__.RAST.CDS.3226, Acinetobacter_baumannii_ATCC_17978__.RAST.CDS.2201, Acinetobacter_baumannii_ATCC_17978__.RAST.CDS.2075, Acinetobacter_baumannii_ATCC_17978__.RAST.CDS.3366, Acinetobacter_baumannii_ATCC_17978__.RAST.CDS.3569, Acinetobacter_baumannii_ATCC_17978__.RAST.CDS.2958, Acinetobacter_baumannii_ATCC_17978__.RAST.CDS.2338, Acinetobacter_baumannii_ATCC_17978__.RAST.CDS.2337

Subsystem: Pentose phosphate pathway